Fatty acid activation in an organism or community that the file does not name
Subsystem of SRR9206269.asm1 (Gibbons-Lab/2021_microbiome_course_data), a genome-scale metabolic model of an organism or community that the file does not name. It holds 5 reactions and 5 genes.
The model file names no subsystems; reactions are grouped by the subsystem or pathway that their identifiers have in BiGG, VMH, KEGG or MetaCyc, so a group may be only a fragment of its pathway.

1. Fatty acid  CoA ligase  hexadecanoate, EC 6.2.1.3
   ATP + CoA + Hexadecanoate (n-C16:0) => AMP + Palmitoyl-CoA (n-C16:0CoA) + Diphosphate  (cytosol)
   Genes: k141_42_41 or k141_62_32 or k141_70_140 or k141_71_73 or k141_73_28
   Rhea 30751, 30752; KEGG R01280; MetaNetX MNXR99153

2. Fatty acid  CoA ligase  hexadecenoate
   ATP + CoA + Hexadecenoate (n-C16:1) => AMP + Hexadecenoyl-CoA (n-C16:1CoA) + Diphosphate  (cytosol)
   Genes: k141_42_41 or k141_62_32 or k141_70_140 or k141_71_73 or k141_73_28
   MetaNetX MNXR99156

3. Fatty acid  CoA ligase  octadecanoate, EC 6.2.1.3
   ATP + CoA + Octadecanoate (n-C18:0) => AMP + Diphosphate + Stearoyl-CoA (n-C18:0CoA)  (cytosol)
   Genes: k141_42_41 or k141_62_32 or k141_71_73 or k141_73_28
   Rhea 33615, 33616; MetaNetX MNXR99164

4. Fatty acid  CoA ligase  octadecenoate
   ATP + CoA + Octadecenoate (n-C18:1) => AMP + Octadecenoyl-CoA (n-C18:1CoA) + Diphosphate  (cytosol)
   Genes: k141_42_41 or k141_62_32 or k141_70_140 or k141_71_73 or k141_73_28
   MetaNetX MNXR99168

5. Fatty-acid--CoA ligase (octanoate), EC 6.2.1.3
   ATP + CoA + Octanoate (n-C8:0) => AMP + Octanoyl-CoA (n-C8:0CoA) + Diphosphate  (cytosol)
   Genes: k141_42_41 or k141_71_73 or k141_73_28
   Rhea 33631, 33632; MetaNetX MNXR99205

Genes: k141_42_41, k141_62_32, k141_70_140, k141_71_73, k141_73_28